One subsystem of Lactobacillus jensenii 208-1 (Tjmoutinho/Lactobacillus), a genome-scale metabolic model of Lactobacillus jensenii: 9 reactions and 13 genes.
The model file names no subsystems; reactions are grouped by the subsystem or pathway that their identifiers have in BiGG, VMH, KEGG or MetaCyc, so a group may be only a fragment of its pathway.

reaction | equation | compartment | EC | gene rule | PMID
Creatinine iminohydrolase | H2O + H+ + Creatinine ⇌ NH3 + N-Methylhydantoin | cytosol | 3.5.4.1, 3.5.4.21 | 596326_._3_._peg_._1850 or 596326_._3_._peg_._2909 | -
1-Pyrroline-4-hydroxy-2-carboxylate aminohydrolase (decyclizing) | NH3 + 2,5-Dioxopentanoate → H2O + H+ + 1-Pyrroline-4-hydroxy-2-carboxylate | cytosol | 3.5.4.22 | 596326_._3_._peg_._1852 or 596326_._3_._peg_._2911 | -
L-glutamate 5-semialdehyde dehydratase (spontaneous) | L-Glutamate5-semialdehyde → H2O + H+ + 1-Pyrroline-5-carboxylate | cytosol | - | - | -
L-Arginine iminohydrolase | H2O + L-Arginine → NH3 + Citrulline | cytosol | 3.5.3.6 | (596326_._3_._peg_._1439 or 596326_._3_._peg_._449) or (596326_._3_._peg_._1439 or 596326_._3_._peg_._449) | -
L-Arginine:4-aminobutanoate amidinotransferase | L-Arginine + GABA ⇌ Ornithine + 4-Guanidinobutanoate | cytosol | 2.1.4.1 | 596326_._3_._peg_._2616 | -
L-ornithine carboxy-lyase (putrescine-forming) | Ornithine + H+ → CO2 + Putrescine | cytosol | 4.1.1.17 | 596326_._3_._peg_._3000 or 596326_._3_._peg_._528 | -
L-ornithine ammonia-lyase (cyclizing; L-proline-forming) | Ornithine ⇌ NH3 + L-Proline | cytosol | 4.3.1.12 | 596326_._3_._peg_._684 | -
Carbamoyl-phosphate:L-ornithine carbamoyltransferase | Ornithine + Carbamoylphosphate → Phosphate + H+ + Citrulline | cytosol | 2.1.3.3 | 596326_._3_._peg_._1441 or 596326_._3_._peg_._447 or 596326_._3_._peg_._686 | -
N2-succinyl-L-arginine iminohydrolase (decarboxylating) | 2 H2O + 2 H+ + N2-Succinyl-L-arginine → CO2 + 2 NH3 + N2-Succinyl-L-ornithine | cytosol | 2.6.1.69, 3.5.3.23 | 596326_._3_._peg_._1439 or 596326_._3_._peg_._449 | -

Subsystem: Arginine and proline metabolism